AGORA2 Helicobacter pylori 35A: Bile acid metabolism
Organism: Helicobacter pylori 35A
3 reactions and 1 gene.
Reactions are grouped by the subsystem they have in other AGORA2 strains.

1. 7alpha,12alpha-dihydroxy-3-oxochol-4-enoate hydro-lyase
   7alpha,12alpha-Dihydroxy-3-oxochol-4-enoate <=> H2O + 12alpha-Hydroxy-3-oxochola-4,6-dienoate  (cytoplasm)
   Genes: WP_000955665.1

2. Glycodeoxycholate hydrolysis by bile salt hydrolase (EC 3.5.1.24), periplasmatic
   Glycodeoxycholic Acid + H2O => deoxycholic acid + Glycine + H+  (periplasm)

3. Taurodeoxycholate hydrolysis by bile salt hydrolase (EC 3.5.1.24), periplasmatic
   H2O + Taurodeoxycholic acid => deoxycholic acid + Taurine  (periplasm)